One subsystem of Path2Models BMID000000141891, a genome-scale metabolic model of Rhizobium leguminosarum bv. trifolii (strain WSM1325): 16 reactions and 48 genes.
The model assigns no subsystems; reactions are grouped by the KEGG pathway of their KEGG reaction, so a group may be only a fragment of its pathway. Arrows are two-way because the pipeline did not curate directions.

1. ATP:L-aspartate 4-phosphotransferase, EC 2.7.2.4
   ATP + L-aspartate(1-) <-> 4-phosphonato-L-aspartic acid(2-) + ADP  (intracellular)
   Genes: Rleg_3818 or MetaCyc_GHX2_3866_MONOMER
   KEGG R00480

2. L-Aspartate-4-semialdehyde:NADP+ oxidoreductase (phosphorylating), EC 1.2.1.11
   H(+) + 4-phosphonato-L-aspartic acid(2-) + NADPH <-> L-aspartate 4-semialdehyde + NADP(+) + phosphate  (intracellular)
   Genes: Rleg_4232 or MetaCyc_GHX2_4284_MONOMER
   KEGG R02291

3. L-Homoserine:NAD+ oxidoreductase, EC 1.1.1.3
   H(+) + NADH(2-) + L-aspartate 4-semialdehyde <-> L-homoserine zwitterion + NAD(+)  (intracellular)
   Genes: Rleg_1739
   KEGG R01773

4. L-homoserine:NADP+ oxidoreductase, EC 1.1.1.3
   H(+) + L-aspartate 4-semialdehyde + NADPH <-> L-homoserine zwitterion + NADP(+)  (intracellular)
   Genes: Rleg_1739 or MetaCyc_GHX2_1760_MONOMER
   KEGG R01775

5. 2,3,4,5-Tetrahydrodipicolinate:NADP+ oxidoreductase, EC 1.3.1.26
   H(+) + NADPH + (S)-2,3-dihydrodipicolinate <-> (S)-2,3,4,5-tetrahydrodipicolinate(2-) + NADP(+)  (intracellular)
   Genes: Rleg_2555 or Rleg_4441
   KEGG R04199

6. 2,3,4,5-Tetrahydrodipicolinate:NAD+ oxidoreductase, EC 1.3.1.26
   H(+) + NADH(2-) + (S)-2,3-dihydrodipicolinate <-> (S)-2,3,4,5-tetrahydrodipicolinate(2-) + NAD(+)  (intracellular)
   Genes: Rleg_2555 or Rleg_4441
   KEGG R04198

7. Succinyl-CoA:2,3,4,5-tetrahydropyridine-2,6-dicarboxylate N-succinyltransferase, EC 2.3.1.117
   H2O + (S)-2,3,4,5-tetrahydrodipicolinate(2-) + succinyl-CoA(5-) <-> CoA + L-2-succinylamino-6-oxoheptanedioate(3-)  (intracellular)
   Genes: Rleg_0079
   KEGG R04365

8. N-Succinyl-L-2,6-diaminoheptanedioate:2-oxoglutarate amino-transferase, EC 2.6.1.17
   L-2-succinylamino-6-oxoheptanedioate(3-) + L-glutamate <-> N-(3-carboxylatopropionyl)-LL-2,6-diaminopimelate(2-) + 2-oxoglutarate  (intracellular)
   Genes: Rleg_0185 or MetaCyc_GHX2_187_MONOMER
   KEGG R04475

9. N-Succinyl-LL-2,6-diaminoheptanedioate amidohydrolase, EC 3.5.1.18
   succinate(2-) + (2S,6S)-2,6-diaminopimelic acid dizwitterion <-> N-(3-carboxylatopropionyl)-LL-2,6-diaminopimelate(2-) + H2O  (intracellular)
   Genes: Rleg_0078 or MetaCyc_GHX2_78_MONOMER
   KEGG R02734

10. R04336, EC 3.5.99.-
   H(+) + H2O + (S)-2,3,4,5-tetrahydrodipicolinate(2-) <-> (S)-2-amino-6-oxopimelate  (intracellular)
   KEGG R04336

11. L-aspartate-4-semialdehyde hydro-lyase [adding pyruvate and cyclizing; (2S,4S)-4-hydroxy-2,3,4,5-tetrahydrodipicolinate-forming], EC 4.3.3.-, 4.3.3.7
   pyruvate + L-aspartate 4-semialdehyde <-> H(+) + H2O + (4S)-4-hydroxy-2,3,4,5-tetrahydro-(2S)-dipicolinate  (intracellular)
   Genes: Rleg_1142 or Rleg_1468 or Rleg_2793 or Rleg_3161 or Rleg_3957 or Rleg_4685 or Rleg_4773 or Rleg_4834 or Rleg_5174 or Rleg_5196 or Rleg_6272 or Rleg_6523 or MetaCyc_GHX2_7245_MONOMER or MetaCyc_GHX2_6994_MONOMER or MetaCyc_GHX2_4748_MONOMER or MetaCyc_GHX2_4751_MONOMER or MetaCyc_GHX2_4836_MONOMER or MetaCyc_GHX2_4897_MONOMER or MetaCyc_GHX2_5235_MONOMER or MetaCyc_GHX2_5257_MONOMER or MetaCyc_GHX2_1151_MONOMER or MetaCyc_GHX2_1485_MONOMER or MetaCyc_GHX2_2823_MONOMER or MetaCyc_GHX2_3193_MONOMER or MetaCyc_GHX2_4007_MONOMER
   KEGG R10147

12. UDP-N-acetylmuramoyl-L-alanyl-D-glutamyl-meso-2,6-diaminoheptanedioate:D-alanyl-D-alanine ligase(ADP-forming), EC 6.3.2.10, 6.3.2.15
   H(+) + UDP-N-acetylmuramoyl-L-alanyl-D-glutamyl-6-carboxy-L-lysyl-D-alanyl-D-alanine + ADP + phosphate <-> UDP-N-acetylmuramoyl-L-alanyl-D-gamma-glutamyl-meso-2,6-diaminoheptanedioate(4-) + ATP + D-alanyl-D-alanine  (intracellular)
   Genes: Rleg_2858 or MetaCyc_GHX2_2888_MONOMER
   KEGG R04617

13. UDP-N-acetylmuramoyl-L-alanyl-D-glutamate:(L)-meso-2,6-diaminoheptanedioate gamma-ligase (ADP-forming), EC 6.3.2.13
   H(+) + UDP-N-acetylmuramoyl-L-alanyl-D-gamma-glutamyl-meso-2,6-diaminoheptanedioate(4-) + ADP + phosphate <-> ATP + meso-2,6-diaminopimelic acid dizwitterion + UDP-N-acetylmuramoyl-L-alanyl-D-glutamate(4-)  (intracellular)
   Genes: Rleg_2859 or MetaCyc_GHX2_2889_MONOMER
   KEGG R02788

14. LL-2,6-Diaminoheptanedioate 2-epimerase, EC 5.1.1.7
   (2S,6S)-2,6-diaminopimelic acid dizwitterion <-> meso-2,6-diaminopimelic acid dizwitterion  (intracellular)
   Genes: Rleg_4071 or MetaCyc_GHX2_4121_MONOMER
   KEGG R02735

15. meso-2,6-diaminoheptanedioate carboxy-lyase (L-lysine-forming), EC 4.1.1.20
   H(+) + meso-2,6-diaminopimelic acid dizwitterion <-> CO(2) + L-lysinium(1+)  (intracellular)
   Genes: Rleg_3860 or MetaCyc_GHX2_3731_MONOMER or MetaCyc_GHX2_3909_MONOMER
   KEGG R00451

16. 2-Hydroxybutane-1,2,4-tricarboxylate hydro-lyase, EC 4.2.1.114, 4.2.1.36, 4.2.1.79
   H2O + but-1-ene-1,2,4-tricarboxylate <-> (2R)-homocitrate  (intracellular)
   Genes: Rleg_4061
   KEGG R03444

Subsystem: Lysine biosynthesis